Path2Models BMID000000142834: genome-scale metabolic model of Sulfolobus solfataricus (strain 98/2)
Generated automatically from KEGG and MetaCyc with the SuBliMinaL Toolbox for the Path2Models project (PMID 24180668). The file also holds 783 placeholder transport steps without genes, one for each metabolite, which are not listed.

The model has 619 reactions, 1509 metabolites and 435 genes. Metabolites by compartment: intracellular 739, extracellular 737, biomass 33.
The model assigns no subsystems; reactions are grouped by the KEGG pathway of their KEGG reaction, so a group may be only a fragment of its pathway. Arrows are two-way because the pipeline did not curate directions.

Subsystems (reactions, genes):
- Purine metabolism: 54, 59
- Pyrimidine metabolism: 35, 47
- Porphyrin and chlorophyll metabolism: 32, 24
- Glycolysis / Gluconeogenesis: 29, 44
- Arginine and proline metabolism: 29, 27
- Phenylalanine, tyrosine and tryptophan biosynthesis: 29, 20
- Citrate cycle (TCA cycle): 25, 35
- Pyruvate metabolism: 25, 49
- Carbon fixation pathways in prokaryotes: 24, 62
- Cysteine and methionine metabolism: 22, 18
- Methane metabolism: 21, 51
- Glycine, serine and threonine metabolism: 21, 27
- Aminoacyl-tRNA biosynthesis: 21, 26
- Pentose phosphate pathway: 19, 15
- Alanine, aspartate and glutamate metabolism: 19, 21
- Glyoxylate and dicarboxylate metabolism: 18, 23
- Carbon fixation in photosynthetic organisms: 17, 13
- Valine, leucine and isoleucine biosynthesis: 17, 12
- Carotenoid biosynthesis: 17, 3
- Butanoate metabolism: 15, 38
- Reactions with no subsystem: 15, 46
- Nicotinate and nicotinamide metabolism: 15, 9
- Lysine biosynthesis: 13, 15
- Terpenoid backbone biosynthesis: 12, 14
- Amino sugar and nucleotide sugar metabolism: 11, 8
- Propanoate metabolism: 11, 30
- One carbon pool by folate: 11, 9
- Fructose and mannose metabolism: 10, 6
- Nitrogen metabolism: 10, 7
- Phenylalanine metabolism: 10, 9
- Riboflavin metabolism: 10, 8
- Starch and sucrose metabolism: 9, 9
- Fatty acid biosynthesis: 9, 6
- Ubiquinone and other terpenoid-quinone biosynthesis: 9, 8
- Pantothenate and CoA biosynthesis: 9, 9
- Histidine metabolism: 9, 10
- Folate biosynthesis: 9, 7
- Valine, leucine and isoleucine degradation: 8, 30
- Sulfur metabolism: 8, 4
- Glutathione metabolism: 7, 3
- Tyrosine metabolism: 7, 7
- Chlorocyclohexane and chlorobenzene degradation: 7, 2
- Streptomycin biosynthesis: 7, 12
- Aminobenzoate degradation: 7, 5
- Thiamine metabolism: 7, 6
- Fatty acid degradation: 6, 12
- Toluene degradation: 6, 6
- Inositol phosphate metabolism: 5, 4
- C5-Branched dibasic acid metabolism: 5, 7
- Selenocompound metabolism: 5, 7
- Biotin metabolism: 5, 7
- Galactose metabolism: 4, 4
- Lysine degradation: 4, 10
- Benzoate degradation: 4, 10
- Tryptophan metabolism: 4, 10
- beta-Alanine metabolism: 4, 4
- Styrene degradation: 4, 4
- Tropane, piperidine and pyridine alkaloid biosynthesis: 4, 4
- Polyketide sugar unit biosynthesis: 4, 8
- Dioxin degradation: 4, 1
- Chloroalkane and chloroalkene degradation: 4, 3
- Lipoic acid metabolism: 4, 4
- Biosynthesis of unsaturated fatty acids: 3, 6
- Taurine and hypotaurine metabolism: 3, 6
- D-Glutamine and D-glutamate metabolism: 3, 6
- Cyanoamino acid metabolism: 3, 3
- Isoquinoline alkaloid biosynthesis: 3, 4
- N-Glycan biosynthesis: 3, 3
- Fatty acid elongation: 2, 7
- Synthesis and degradation of ketone bodies: 2, 7
- Novobiocin biosynthesis: 2, 4
- Fluorobenzoate degradation: 2, 1
- Glycerophospholipid metabolism: 2, 3
- Naphthalene degradation: 2, 2
- Vitamin B6 metabolism: 2, 4
- Retinol metabolism: 2, 2
- Glycerolipid metabolism: 2, 1
- Caprolactam degradation: 1, 2
- Benzoxazinoid biosynthesis: 1, 1
- Biosynthesis of vancomycin group antibiotics: 1, 2
- Nitrotoluene degradation: 1, 17
- Ether lipid metabolism: 1, 1
- Arachidonic acid metabolism: 1, 1
- Various types of N-glycan biosynthesis: 1, 1
- Ethylbenzene degradation: 1, 1
- Penicillin and cephalosporin biosynthesis: 1, 1
- Biosynthesis of ansamycins: 1, 2
- Xylene degradation: 1, 1

Biomass reaction BIOMASS_REACTION: glycine + L-tyrosine zwitterion + L-aspartate(1-) + L-lysinium(1+) + L-threonine zwitterion + L-isoleucine zwitterion + L-leucine zwitterion + L-valine zwitterion + L-argininium(1+) + L-asparagine zwitterion + glutamate(1-) + L-glutamine zwitterion + L-proline + L-histidine zwitterion + L-alanine zwitterion + L-serine + L-cysteine zwitterion + L-methionine zwitterion + L-phenylalanine + L-tryptophan zwitterion + AMP + GMP(3-) + CMP + UMP(2-) + dAMP + dGMP(2-) + dCMP(2-) + dTMP + glycogen + ATP => ADP + phosphate + biomass